AGORA 1.03 Staphylococcus xylosus NJ, a genome-scale metabolic model of Staphylococcus xylosus NJ: subsystems with one or two reactions

Polycyclic aromatic hydrocarbon degradation
- 1-Hydroxy-2-naphthoate + 2 H+ + NADH + O2 <=> 1,2-Naphthalenediol + CO2 + H2O + NAD+ in the cytosol. Salicylate hydroxylase (EC 1.14.13.1), encoded by g.31520.CDS.473.
- H+ + NADH + O2 + Salicylic acid, o-Hydroxybenzoic acid <=> Catechol + CO2 + H2O + NAD+ in the cytosol. salicylate,NADH:oxygen oxidoreductase (1-hydroxylating, decarboxylating), encoded by g.31520.CDS.473.

Benzoate degradation
- 2-Hydroxymuconate <=> 4-Oxalocrotonate in the cytosol. 4-oxalocrotonate tautomerase, encoded by g.31520.CDS.2336.
- 5-Oxo-4,5-dihydrofuran-2-acetate + H2O => 3-Oxoadipate + H+ in the cytosol. 3-oxoadipate enol-lactone hydrolase (EC 3.1.1.24), encoded by g.31520.CDS.1862.

Aminobenzoate degradation
- 4-nitrophenyl phosphate(2-) + H2O => H+ + phosphate + 4-Hydroxynitrobenzene, p-Nitrophenol in the cytosol. 4-Nitrophenyl phosphate phosphohydrolase, encoded by g.31520.CDS.354 or g.31520.CDS.363.
- Benzamide + H2O => benzoate + Ammonium in the cytosol. Acylamide aminohydrolase, encoded by g.31520.CDS.1748.

Methane metabolism
- D-arabino-6-Phospho-hex-3-ulose <=> D-Fructose 6-phosphate in the cytosol. 6-phospho-3-hexuloisomerase, encoded by ((g.31520.CDS.1684 or g.31520.CDS.1031)) or ((g.31520.CDS.1628)).
- S-(hydroxymethyl)glutathione(1-) + NADP+ <=> S-formylglutathionate(1-) + H+ + NADPH in the cytosol. S-(hydroxymethyl)glutathione:NADP+ oxidoreductase, encoded by g.31520.CDS.1008 or g.31520.CDS.1087.

Glutathione metabolism
- L-cysteinylglycine + H2O => L-cysteine + Glycine in the cytosol. Alanyl Aminopeptidase (Cys-Gly) (EC 3.4.11.1, 3.4.11.2, 3.4.11.23), encoded by ((g.31520.CDS.1612)) or ((g.31520.CDS.755)) or ((g.31520.CDS.2532)).
- 5-oxoprolinate + ATP + 2 H2O => ADP + L-glutamate(1-) + H+ + phosphate in the cytosol. 5-Oxoproline Amidohydrolase (ATP-Hydrolysing) (Ir), encoded by g.31520.CDS.2466.

Ascorbate and aldarate metabolism
- D-Galactarate => 5-Dehydro-4-deoxy-D-glucarate + H2O in the cytosol. galactarate dehydratase (EC 4.2.1.42), encoded by g.31520.CDS.1609.

tRNA Charging
- L-Glutamyl-tRNA(Glu) + H+ + NADPH => L-Glutamate 1-semialdehyde + NADP+ + tRNA (Glu) in the cytosol. glutamyl-tRNA reductase (EC 1.2.1.70), encoded by g.31520.CDS.2278.
- ATP + L-glutamate(1-) + tRNA (Glu) => AMP + L-Glutamyl-tRNA(Glu) + Diphosphate in the cytosol. Glutamyl-tRNA synthetase (EC 6.1.1, 6.1.1.17, 6.1.1.24), encoded by g.31520.CDS.1403.

Biosynthesis of siderophore group nonribosomal peptides
- H2O + Isochorismate => 2,3-Dihydro-2,3-dihydroxybenzoate + pyruvate in the cytosol. isochorismatase (EC 3.3.2.1), encoded by g.31520.CDS.1791.

Lipopolysaccharide biosynthesis
- CTP + 3-Deoxy-D-manno-2-octulosonate => CMP-3-deoxy-D-manno-octulosonate + Diphosphate in the cytosol. 3-deoxy-manno-octulosonate cytidylyltransferase (EC 2.7.7.38), encoded by g.31520.CDS.2667.

Taurine and hypotaurine metabolism
- L-cysteate(1-) + H+ => CO2 + Taurine in the cytosol. 3-Sulfoalanine Carboxy-Lyase (EC 4.1.1.15, 4.1.1.29), encoded by g.31520.CDS.113.

Plant polysaccharide degradation
- H2O + Raffinose => D-Fructose + Melibiose in the cytosol. raffinose hydrolyzing enzyme (EC 3.2.1.26), encoded by g.31520.CDS.1114.

Vitamin A metabolism
- NAD+ + All-trans-Retinol <=> H+ + NADH + All-trans-Retinal in the cytosol. Retinol Dehydrogenase (All-Trans) (EC 1.1.1.1, 1.1.1.105), encoded by g.31520.CDS.1419 or g.31520.CDS.1505 or g.31520.CDS.1225.

Lipoate metabolism
- ATP + Lipoate <=> lipoyl-AMP(1-) + Diphosphate in the cytosol. RE1944 (EC 2.7.7.63, 6.3.1.20), encoded by g.31520.CDS.2688 or g.31520.CDS.1295 or g.31520.CDS.998.

Selenoamino acid metabolism
- H2O + Se-Adenosylselenohomocysteine => Adenosine + Selenohomocysteine in the cytosol. Se-Adenosylselenohomocysteine Hydrolase (EC 3.3.1.1), encoded by g.31520.CDS.1791.
- Selenohomocysteine + L-serine => H2O + Selenocystathionine in the cytosol. Selanocystathionine Beta-Synthase (EC 4.2.1.22), encoded by g.31520.CDS.1798.

Nucleotide sugar metabolism
- dTDP-glucose(2-) => dTDP-4-dehydro-6-deoxy-alpha-D-glucose(2-) + H2O in the cytosol. DTDPglucose 4, 6-Dehydratase (EC 4.2.1.46), encoded by g.31520.CDS.1609.

Others
- H2O + Peptide-L-methionine + Oxidized thioredoxin <=> Peptide-L-methionine (R)-S-oxide + Reduced thioredoxin in the cytosol. Peptide-methionine thioredoxin-disulfide S-oxidoreductase, encoded by g.31520.CDS.2482.

Bile acid synthesis
- NAD+ + 5beta-cholestane-3alpha,7alpha,26-triol <=> H+ + NADH + 3alpha,7alpha-dihydroxy-5beta-cholestan-26-al in the cytosol. Alcohol Dehydrogenase Bile Acid Biosynthesis, encoded by g.31520.CDS.1225 or g.31520.CDS.1505 or g.31520.CDS.1419.